Pathway: Metabolic pathways - Bacillus cereus B4264 (part 3 of 8)
KEGG pathway bcb01100
Organism: Bacillus cereus B4264 (Prokaryotes > Bacteria > Bacilli > Bacillus)
Projected from a reference pathway through KEGG orthologs, so not all of it need apply to this organism.

## Shikimate pathway, phosphoenolpyruvate + erythrose-4P => chorismate (module M00022, complete in this genome)
(2) 2-Dehydro-3-deoxy-D-arabino-heptonate 7-phosphate <=> 3-Dehydroquinate. 2-Dehydro-3-deoxy-D-arabino-heptonate 7-phosphate <=> 3-Dehydroquinate + Orthophosphate (R03083, EC 4.2.3.4). Catalysed by 3-dehydroquinate synthase: aroB (BCB4264_A1573).
(3) 3-Dehydroquinate <=> 3-Dehydroshikimate. 3-Dehydroquinate <=> 3-Dehydroshikimate + H2O (R03084, EC 4.2.1.10). Catalysed by 3-dehydroquinate dehydratase II: aroQ (BCB4264_A4309).
(4) 3-Dehydroshikimate <=> Shikimate. Shikimate + NADP+ <=> 3-Dehydroshikimate + NADPH + H+ (R02413, EC 1.1.1.25). Catalysed by shikimate dehydrogenase: aroE (BCB4264_A4454).
(5) Shikimate <=> Shikimate 3-phosphate. ATP + Shikimate <=> ADP + Shikimate 3-phosphate (R02412, EC 2.7.1.71). Catalysed by shikimate kinase: aroK (BCB4264_A4347).
(6) Shikimate 3-phosphate <=> 5-O-(1-Carboxyvinyl)-3-phosphoshikimate. Phosphoenolpyruvate + Shikimate 3-phosphate <=> Orthophosphate + 5-O-(1-Carboxyvinyl)-3-phosphoshikimate (R03460, EC 2.5.1.19). Catalysed by 3-phosphoshikimate 1-carboxyvinyltransferase: aroA (BCB4264_A2956).
(7) 5-O-(1-Carboxyvinyl)-3-phosphoshikimate <=> Chorismate. 5-O-(1-Carboxyvinyl)-3-phosphoshikimate <=> Chorismate + Orthophosphate (R01714, EC 4.2.3.5). Catalysed by chorismate synthase: aroC1 (BCB4264_A1572), aroC2 (BCB4264_A2959).

## UDP-MurNAc biosynthesis, Fru-6P => UDP-MurNAc (module M00995, complete in this genome)
(1) D-Fructose 6-phosphate <=> D-Glucosamine 6-phosphate. L-Glutamine + D-Fructose 6-phosphate <=> L-Glutamate + D-Glucosamine 6-phosphate (R00768, EC 2.6.1.16). Catalysed by glutamine---fructose-6-phosphate transaminase (isomerizing): glmS (BCB4264_A0191).
(2) D-Glucosamine 6-phosphate <=> alpha-D-Glucosamine 1-phosphate. alpha-D-Glucosamine 1-phosphate <=> D-Glucosamine 6-phosphate (R02060, EC 5.4.2.10). Catalysed by phosphoglucosamine mutase: glmM (BCB4264_A0189).
(3) alpha-D-Glucosamine 1-phosphate <=> N-Acetyl-alpha-D-glucosamine 1-phosphate. Acetyl-CoA + alpha-D-Glucosamine 1-phosphate <=> CoA + N-Acetyl-alpha-D-glucosamine 1-phosphate (R05332, EC 2.3.1.157). Catalysed by bifunctional UDP-N-acetylglucosamine pyrophosphorylase / glucosamine-1-phosphate N-acetyltransferase: gcaD (BCB4264_A0054).
(4) N-Acetyl-alpha-D-glucosamine 1-phosphate <=> UDP-N-acetyl-alpha-D-glucosamine. UTP + N-Acetyl-alpha-D-glucosamine 1-phosphate <=> Diphosphate + UDP-N-acetyl-alpha-D-glucosamine (R00416, EC 2.7.7.23). Catalysed by bifunctional UDP-N-acetylglucosamine pyrophosphorylase / glucosamine-1-phosphate N-acetyltransferase: gcaD.
(5) UDP-N-acetyl-alpha-D-glucosamine <=> UDP-N-acetyl-3-(1-carboxyvinyl)-D-glucosamine. Phosphoenolpyruvate + UDP-N-acetyl-alpha-D-glucosamine <=> UDP-N-acetyl-3-(1-carboxyvinyl)-D-glucosamine + Orthophosphate (R00660, EC 2.5.1.7). Catalysed by UDP-N-acetylglucosamine 1-carboxyvinyltransferase: murA1 (BCB4264_A5408), murA2 (BCB4264_A5457).
(6) UDP-N-acetyl-3-(1-carboxyvinyl)-D-glucosamine <=> UDP-N-acetylmuramate. UDP-N-acetylmuramate + NAD+ <=> UDP-N-acetyl-3-(1-carboxyvinyl)-D-glucosamine + NADH + H+ (R03191, EC 1.3.1.98). Catalysed by UDP-N-acetylmuramate dehydrogenase: murB1 (BCB4264_A4010), murB2 (BCB4264_A5216). Alternatively: UDP-N-acetylmuramate + NADP+ <=> UDP-N-acetyl-3-(1-carboxyvinyl)-D-glucosamine + NADPH + H+ (R03192, EC 1.3.1.98). Catalysed by UDP-N-acetylmuramate dehydrogenase: murB1, murB2.

## Tryptophan biosynthesis, chorismate => tryptophan (module M00023, complete in this genome)
(1) Chorismate <=> Anthranilate. Chorismate + Ammonia <=> Anthranilate + Pyruvate + H2O (R00985, EC 4.1.3.27). Catalysed by anthranilate synthase component I: trpE (BCB4264_A1291); anthranilate synthase component II: BCB4264_A1292. Alternatively: Chorismate + L-Glutamine <=> Anthranilate + Pyruvate + L-Glutamate (R00986, EC 4.1.3.27). Catalysed by anthranilate synthase component I: trpE; anthranilate synthase component II: BCB4264_A1292.
(2) Anthranilate <=> N-(5-Phospho-D-ribosyl)anthranilate. N-(5-Phospho-D-ribosyl)anthranilate + Diphosphate <=> Anthranilate + 5-Phospho-alpha-D-ribose 1-diphosphate (R01073, EC 2.4.2.18). Catalysed by anthranilate phosphoribosyltransferase: trpD (BCB4264_A1293).
(3) N-(5-Phospho-D-ribosyl)anthranilate <=> 1-(2-Carboxyphenylamino)-1-deoxy-D-ribulose 5-phosphate (R03509, EC 5.3.1.24). Catalysed by phosphoribosylanthranilate isomerase: trpF (BCB4264_A1295).
(4) 1-(2-Carboxyphenylamino)-1-deoxy-D-ribulose 5-phosphate <=> Indoleglycerol phosphate. 1-(2-Carboxyphenylamino)-1-deoxy-D-ribulose 5-phosphate <=> Indoleglycerol phosphate + CO2 + H2O (R03508, EC 4.1.1.48). Catalysed by indole-3-glycerol phosphate synthase: BCB4264_A1294.
(5) Indoleglycerol phosphate <=> L-Tryptophan. L-Serine + Indoleglycerol phosphate <=> L-Tryptophan + D-Glyceraldehyde 3-phosphate + H2O (R02722, EC 4.2.1.20). Catalysed by tryptophan synthase alpha chain: trpA (BCB4264_A1297); tryptophan synthase beta chain: trpB (BCB4264_A1296).

## Ornithine biosynthesis, glutamate => ornithine (module M00028, complete in this genome)
(1) L-Glutamate <=> N-Acetyl-L-glutamate. Acetyl-CoA + L-Glutamate <=> CoA + N-Acetyl-L-glutamate (R00259, EC 2.3.1.1). Catalysed by amino-acid N-acetyltransferase: BCB4264_A0884; glutamate N-acetyltransferase / amino-acid N-acetyltransferase: argJ (BCB4264_A4241).
(2) N-Acetyl-L-glutamate <=> N-Acetyl-L-glutamate 5-phosphate. ATP + N-Acetyl-L-glutamate <=> ADP + N-Acetyl-L-glutamate 5-phosphate (R02649, EC 2.7.2.8). Catalysed by acetylglutamate kinase: argB (BCB4264_A4240).
(3) N-Acetyl-L-glutamate 5-phosphate <=> N-Acetyl-L-glutamate 5-semialdehyde. N-Acetyl-L-glutamate 5-semialdehyde + Orthophosphate + NADP+ <=> N-Acetyl-L-glutamate 5-phosphate + NADPH + H+ (R03443, EC 1.2.1.38). Catalysed by N-acetyl-gamma-glutamyl-phosphate reductase: argC (BCB4264_A4242).
(4) N-Acetyl-L-glutamate 5-semialdehyde <=> N-Acetylornithine. N-Acetylornithine + 2-Oxoglutarate <=> N-Acetyl-L-glutamate 5-semialdehyde + L-Glutamate (R02283, EC 2.6.1.11). Catalysed by acetylornithine/N-succinyldiaminopimelate aminotransferase: BCB4264_A3025, argD (BCB4264_A4239).
(5) N-Acetylornithine <=> L-Ornithine. N-Acetylornithine + H2O <=> Acetate + L-Ornithine (R00669, EC 3.5.1.16). Catalysed by acetylornithine deacetylase: BCB4264_A2278. Alternatively: N-Acetylornithine + L-Glutamate <=> L-Ornithine + N-Acetyl-L-glutamate (R02282, EC 2.3.1.35). Catalysed by glutamate N-acetyltransferase / amino-acid N-acetyltransferase: argJ.

## Glyoxylate cycle (module M00012, complete in this genome)
(1) Acetyl-CoA + Oxaloacetate <=> Citrate. Reaction R00351 (mmgD, citZ), as in step 1 of module M00009.
(2) Citrate <=> cis-Aconitate. Reaction R01325 (acnA), as in step 2 of module M00009.
(3) cis-Aconitate <=> Isocitrate. Reaction R01900 (acnA), as in step 2 of module M00009.
(4) Isocitrate <=> Glyoxylate. Isocitrate <=> Succinate + Glyoxylate (R00479, EC 4.1.3.1). Catalysed by isocitrate/methylisocitrate lyase: aceA.
(5) Acetyl-CoA + Glyoxylate <=> (S)-Malate. (S)-Malate + CoA <=> Acetyl-CoA + H2O + Glyoxylate (R00472, EC 2.3.3.9). Catalysed by malate synthase: aceB (BCB4264_A1181).
(6) (S)-Malate <=> Oxaloacetate. Reaction R00342 (mdh), as in step 10 of module M00009.

## Cysteine biosynthesis, methionine => cysteine (module M00609, complete in this genome)
(1) L-Methionine <=> S-Adenosyl-L-methionine. Reaction R00177 (metK), as in step 1 of module M00034.
(2) S-Adenosyl-L-methionine <=> S-Adenosyl-L-homocysteine (R10404, EC 2.1.1.-). Catalysed by putative AdoMet-dependent methyltransferase: BCB4264_A4494.
(3) S-Adenosyl-L-homocysteine <=> S-Ribosyl-L-homocysteine. S-Adenosyl-L-homocysteine + H2O <=> S-Ribosyl-L-homocysteine + Adenine (R00194, EC 3.2.2.9). Catalysed by adenosylhomocysteine nucleosidase: BCB4264_A2529, BCB4264_A2883, BCB4264_A4493.
(4) S-Ribosyl-L-homocysteine <=> L-Homocysteine. S-Ribosyl-L-homocysteine <=> (S)-4,5-Dihydroxypentane-2,3-dione + L-Homocysteine (R01291, EC 4.4.1.21). Catalysed by S-ribosylhomocysteine lyase: luxS (BCB4264_A4917).
(5) L-Homocysteine <=> L-Cystathionine. O-Acetyl-L-serine + L-Homocysteine <=> L-Cystathionine + Acetate (R10305, EC 2.5.1.134). Catalysed by cystathionine beta-synthase (O-acetyl-L-serine): cysM (BCB4264_A4492).
(6) L-Cystathionine <=> L-Cysteine. L-Cystathionine + H2O <=> L-Cysteine + Ammonia + 2-Oxobutanoate (R01001, EC 4.4.1.1). Catalysed by cystathionine gamma-lyase / homocysteine desulfhydrase: BCB4264_A4491.

## Petrobactin biosynthesis, spermidine => petrobactin (module M01060, complete in this genome)
(1) 3-Dehydroshikimate <=> 3,4-Dihydroxybenzoate. 3-Dehydroshikimate <=> 3,4-Dihydroxybenzoate + H2O (R01627, EC 4.2.1.118). Catalysed by 3-dehydroshikimate dehydratase: asbF (BCB4264_A1988).
(2) 3,4-Dihydroxybenzoate <=> (3,4-Dihydroxybenzoyl)adenylate. ATP + 3,4-Dihydroxybenzoate <=> Diphosphate + (3,4-Dihydroxybenzoyl)adenylate (R12576, EC 6.2.1.62). Catalysed by 3,4-dihydroxybenzoate---[aryl-carrier protein] ligase: asbC (BCB4264_A1985).
(3) (3,4-Dihydroxybenzoyl)adenylate <=> 3,4-Dihydroxybenzoyl-[aryl-carrier protein]. (3,4-Dihydroxybenzoyl)adenylate + Aryl-carrier protein <=> AMP + 3,4-Dihydroxybenzoyl-[aryl-carrier protein] (R12577, EC 6.2.1.62). Catalysed by 3,4-dihydroxybenzoate---[aryl-carrier protein] ligase: asbC.
(4) New starting compound: Spermidine + Citrate <=> N-Citryl-spermidine. Spermidine + Citrate + ATP <=> N-Citryl-spermidine + AMP + Diphosphate (R12596, EC 6.3.2.-). Catalysed by spermidine-citrate ligase: asbA (BCB4264_A1983).
(5) N-Citryl-spermidine <=> N8,N'8-Citryl-bis(spermidine). N-Citryl-spermidine + Spermidine + ATP <=> N8,N'8-Citryl-bis(spermidine) + AMP + Diphosphate (R12598, EC 6.3.2.-). Catalysed by 3,4-dihydroxybenzoyl-citryl-spermidine/N-citryl-spermidine--spermidine ligase: asbB (BCB4264_A1984).
(6) N8,N'8-Citryl-bis(spermidine) <=> N1-(3,4-Dihydroxybenzoyl)-N8,N'8-citryl-bis(spermidine). N8,N'8-Citryl-bis(spermidine) + 3,4-Dihydroxybenzoyl-[aryl-carrier protein] <=> N1-(3,4-Dihydroxybenzoyl)-N8,N'8-citryl-bis(spermidine) + Aryl-carrier protein (R12600). Catalysed by petrobactin synthase: asbE (BCB4264_A1987).
(7) From the product of step 4: N-Citryl-spermidine + 3,4-Dihydroxybenzoyl-[aryl-carrier protein] <=> N1-(3,4-Dihydroxybenzoyl)-N8-citryl spermidine. N-Citryl-spermidine + 3,4-Dihydroxybenzoyl-[aryl-carrier protein] <=> N1-(3,4-Dihydroxybenzoyl)-N8-citryl spermidine + Aryl-carrier protein (R12597). Catalysed by petrobactin synthase: asbE.
(8) N1-(3,4-Dihydroxybenzoyl)-N8-citryl spermidine <=> N1-(3,4-Dihydroxybenzoyl)-N8,N'8-citryl-bis(spermidine). N1-(3,4-Dihydroxybenzoyl)-N8-citryl spermidine + Spermidine + ATP <=> N1-(3,4-Dihydroxybenzoyl)-N8,N'8-citryl-bis(spermidine) + AMP + Diphosphate (R12599, EC 6.3.2.-). Catalysed by 3,4-dihydroxybenzoyl-citryl-spermidine/N-citryl-spermidine--spermidine ligase: asbB.
(9) N1-(3,4-Dihydroxybenzoyl)-N8,N'8-citryl-bis(spermidine) <=> Petrobactin. N1-(3,4-Dihydroxybenzoyl)-N8,N'8-citryl-bis(spermidine) + 3,4-Dihydroxybenzoyl-[aryl-carrier protein] <=> Petrobactin + Aryl-carrier protein (R12601). Catalysed by petrobactin synthase: asbE.

## Guanine ribonucleotide biosynthesis, IMP => GDP,GTP (module M00050, complete in this genome)
(1) IMP <=> Xanthosine 5'-phosphate. IMP + NAD+ + H2O <=> Xanthosine 5'-phosphate + NADH + H+ (R01130, EC 1.1.1.205). Catalysed by IMP dehydrogenase: guaB (BCB4264_A0012).
(2) Xanthosine 5'-phosphate <=> GMP. ATP + Xanthosine 5'-phosphate + Ammonia <=> AMP + Diphosphate + GMP (R01230, EC 6.3.5.2). Catalysed by GMP synthase (glutamine-hydrolysing): guaA (BCB4264_A0300). Alternatively: ATP + Xanthosine 5'-phosphate + L-Glutamine + H2O <=> AMP + Diphosphate + GMP + L-Glutamate (R01231, EC 6.3.5.2). Catalysed by GMP synthase (glutamine-hydrolysing): guaA.
(3) GMP <=> GDP. ATP + GMP <=> ADP + GDP (R00332, EC 2.7.4.8). Catalysed by guanylate kinase: BCB4264_A3970.
(4) GDP <=> GTP. ATP + GDP <=> ADP + GTP (R00330, EC 2.7.4.6). Catalysed by nucleoside-diphosphate kinase: BCB4264_A1571.

## Pyrimidine ribonucleotide biosynthesis, UMP => UDP/UTP,CDP/CTP (module M00052, complete in this genome)
(1) UMP <=> UDP. ATP + UMP <=> ADP + UDP (R00158, EC 2.7.4.22). Catalysed by uridylate kinase: pyrH1 (BCB4264_A1808), pyrH2 (BCB4264_A3923).
(2) UDP <=> UTP. ATP + UDP <=> ADP + UTP (R00156, EC 2.7.4.6). Catalysed by nucleoside-diphosphate kinase: BCB4264_A1571.
(3) UTP <=> CTP. ATP + UTP + Ammonia <=> ADP + Orthophosphate + CTP (R00571, EC 6.3.4.2). Catalysed by CTP synthase: pyrG (BCB4264_A5461). Alternatively: ATP + UTP + L-Glutamine + H2O <=> ADP + Orthophosphate + CTP + L-Glutamate (R00573, EC 6.3.4.2). Catalysed by CTP synthase: pyrG.
(4) CTP <=> CDP. ATP + CDP <=> ADP + CTP (R00570, EC 2.7.4.6). Catalysed by nucleoside-diphosphate kinase: BCB4264_A1571.

## NAD biosynthesis, aspartate => quinolinate => NAD (module M00115, complete in this genome)
(1) L-Aspartate <=> Iminoaspartate. L-Aspartate + Oxygen <=> Iminoaspartate + Hydrogen peroxide (R00481, EC 1.4.3.16). Catalysed by L-aspartate oxidase: nadB (BCB4264_A4548).
(2) Iminoaspartate <=> Quinolinate. Quinolinate + 2 H2O + Orthophosphate <=> Iminoaspartate + Glycerone phosphate (R04292, EC 2.5.1.72). Catalysed by quinolinate synthase: nadA (BCB4264_A4546).
(3) Quinolinate <=> Nicotinate D-ribonucleotide. Nicotinate D-ribonucleotide + Diphosphate + CO2 <=> Quinolinate + 5-Phospho-alpha-D-ribose 1-diphosphate (R03348, EC 2.4.2.19). Catalysed by nicotinate-nucleotide pyrophosphorylase (carboxylating): nadC (BCB4264_A4547).
(4) Nicotinate D-ribonucleotide <=> Deamino-NAD+. ATP + Nicotinate D-ribonucleotide <=> Diphosphate + Deamino-NAD+ (R03005, EC 2.7.7.18). Catalysed by nicotinate-nucleotide adenylyltransferase: nadD (BCB4264_A4452).
(5) Deamino-NAD+ <=> NAD+. ATP + Deamino-NAD+ + Ammonia <=> AMP + Diphosphate + NAD+ (R00189, EC 6.3.1.5). Catalysed by NAD+ synthase: nadE (BCB4264_A2000).

## Pantothenate biosynthesis, valine/L-aspartate => pantothenate (module M00119, complete in this genome)
(1) L-Valine <=> 3-Methyl-2-oxobutanoic acid. Reaction R01214 (ilvE1, ilvE2), as in step 5 of module M00019.
(2) 3-Methyl-2-oxobutanoic acid <=> 2-Dehydropantoate. 5,10-Methylenetetrahydrofolate + 3-Methyl-2-oxobutanoic acid + H2O <=> Tetrahydrofolate + 2-Dehydropantoate (R01226, EC 2.1.2.11). Catalysed by 3-methyl-2-oxobutanoate hydroxymethyltransferase: panB (BCB4264_A1595).
(3) 2-Dehydropantoate <=> (R)-Pantoate. (R)-Pantoate + NADP+ <=> 2-Dehydropantoate + NADPH + H+ (R02472, EC 1.1.1.169). Catalysed by 2-dehydropantoate 2-reductase: panE1 (BCB4264_A1877), panE2 (BCB4264_A4021).
(4) New starting compound: L-Aspartate <=> beta-Alanine. L-Aspartate <=> beta-Alanine + CO2 (R00489, EC 4.1.1.11). Catalysed by aspartate 1-decarboxylase: panD (BCB4264_A1597).
(5) (R)-Pantoate + beta-Alanine <=> Pantothenate. ATP + (R)-Pantoate + beta-Alanine <=> AMP + Diphosphate + Pantothenate (R02473, EC 6.3.2.1). Catalysed by pantoate--beta-alanine ligase: panC (BCB4264_A1596).

## Coenzyme A biosynthesis, pantothenate => CoA (module M00120, complete in this genome)
(1) Pantothenate <=> D-4'-Phosphopantothenate. ATP + Pantothenate <=> ADP + D-4'-Phosphopantothenate (R03018, EC 2.7.1.33). Catalysed by type III pantothenate kinase: coaX (BCB4264_A0073); type II pantothenate kinase: coaA (BCB4264_A2918).
(2) D-4'-Phosphopantothenate <=> (R)-4'-Phosphopantothenoyl-L-cysteine. CTP + D-4'-Phosphopantothenate + L-Cysteine <=> CMP + Diphosphate + (R)-4'-Phosphopantothenoyl-L-cysteine (R04231, EC 6.3.2.5). Catalysed by phosphopantothenoylcysteine decarboxylase / phosphopantothenate---cysteine ligase: coaBC (BCB4264_A3968).
(3) (R)-4'-Phosphopantothenoyl-L-cysteine <=> Pantetheine 4'-phosphate. (R)-4'-Phosphopantothenoyl-L-cysteine <=> Pantetheine 4'-phosphate + CO2 (R03269, EC 4.1.1.36). Catalysed by phosphopantothenoylcysteine decarboxylase / phosphopantothenate---cysteine ligase: coaBC.
(4) Pantetheine 4'-phosphate <=> Dephospho-CoA. ATP + Pantetheine 4'-phosphate <=> Diphosphate + Dephospho-CoA (R03035, EC 2.7.7.3). Catalysed by pantetheine-phosphate adenylyltransferase: coaD (BCB4264_A4030).
(5) Dephospho-CoA <=> CoA. ATP + Dephospho-CoA <=> ADP + CoA (R00130, EC 2.7.1.24). Catalysed by dephospho-CoA kinase: BCB4264_A4694.

## Biotin biosynthesis, pimeloyl-ACP/CoA => biotin (module M00123, complete in this genome)
(1) Pimeloyl-[acyl-carrier protein] <=> 8-Amino-7-oxononanoate. Pimeloyl-[acyl-carrier protein] + L-Alanine <=> 8-Amino-7-oxononanoate + Acyl-carrier protein + CO2 (R10124, EC 2.3.1.47). Catalysed by 8-amino-7-oxononanoate synthase: bioF (BCB4264_A4228).
(2) New starting compound: Pimeloyl-CoA <=> 8-Amino-7-oxononanoate. Pimeloyl-CoA + L-Alanine <=> 8-Amino-7-oxononanoate + CoA + CO2 (R03210, EC 2.3.1.47). Catalysed by 8-amino-7-oxononanoate synthase: bioF.
(3) 8-Amino-7-oxononanoate <=> 7,8-Diaminononanoate. S-Adenosyl-L-methionine + 8-Amino-7-oxononanoate <=> S-Adenosyl-4-methylthio-2-oxobutanoate + 7,8-Diaminononanoate (R03231, EC 2.6.1.62). Catalysed by adenosylmethionine---8-amino-7-oxononanoate aminotransferase: bioA (BCB4264_A4230).
(4) 7,8-Diaminononanoate <=> Dethiobiotin. ATP + 7,8-Diaminononanoate + CO2 <=> ADP + Orthophosphate + Dethiobiotin (R03182, EC 6.3.3.3). Catalysed by dethiobiotin synthetase: bioD (BCB4264_A4229).
(5) Dethiobiotin <=> Biotin. Dethiobiotin + Sulfur donor + 2 S-Adenosyl-L-methionine + 2 e- + 2 H+ <=> Biotin + 2 L-Methionine + 2 5'-Deoxyadenosine (R01078, EC 2.8.1.6). Catalysed by biotin synthase: bioB (BCB4264_A4225).

## Molybdenum cofactor biosynthesis, GTP => molybdenum cofactor (module M00880, complete in this genome)
(1) GTP <=> (8S)-3',8-Cyclo-7,8-dihydroguanosine 5'-triphosphate. GTP + S-Adenosyl-L-methionine + Reduced acceptor <=> (8S)-3',8-Cyclo-7,8-dihydroguanosine 5'-triphosphate + 5'-Deoxyadenosine + L-Methionine + Acceptor (R09394, EC 4.1.99.22). Catalysed by GTP 3',8-cyclase: narA1 (BCB4264_A2140), narA2 (BCB4264_A3677), BCB4264_A4837.
(2) (8S)-3',8-Cyclo-7,8-dihydroguanosine 5'-triphosphate <=> Precursor Z. (8S)-3',8-Cyclo-7,8-dihydroguanosine 5'-triphosphate + H2O <=> Precursor Z + Diphosphate (R11372, EC 4.6.1.17). Catalysed by cyclic pyranopterin monophosphate synthase: moaC (BCB4264_A4835).
(3) Precursor Z <=> Molybdopterin. Precursor Z + 2 Thiocarboxy-[sulfur-carrier protein] <=> Molybdopterin + 2 Sulfur-carrier protein (R09395, EC 2.8.1.12). Catalysed by molybdopterin synthase catalytic subunit: moaE1 (BCB4264_A2143), moaE2 (BCB4264_A3673), moaE3 (BCB4264_A4832).
(4) Molybdopterin <=> Adenylated molybdopterin. ATP + Molybdopterin <=> Diphosphate + Adenylated molybdopterin (R09726, EC 2.7.7.75). Catalysed by molybdopterin adenylyltransferase: moaB (BCB4264_A4874).
(5) Adenylated molybdopterin <=> Molybdoenzyme molybdenum cofactor. Adenylated molybdopterin + Molybdate <=> Molybdoenzyme molybdenum cofactor + AMP + H2O (R09735, EC 2.10.1.1). Catalysed by molybdopterin molybdotransferase: moeA1 (BCB4264_A2142), moeA2 (BCB4264_A3674), moeA3 (BCB4264_A4834).

## Adenine ribonucleotide biosynthesis, IMP => ADP,ATP (module M00049, complete in this genome)
(1) IMP <=> N6-(1,2-Dicarboxyethyl)-AMP. GTP + IMP + L-Aspartate <=> GDP + Orthophosphate + N6-(1,2-Dicarboxyethyl)-AMP (R01135, EC 6.3.4.4). Catalysed by adenylosuccinate synthase: purA (BCB4264_A5594).
(2) N6-(1,2-Dicarboxyethyl)-AMP <=> AMP. N6-(1,2-Dicarboxyethyl)-AMP <=> Fumarate + AMP (R01083, EC 4.3.2.2). Catalysed by adenylosuccinate lyase: purB.
(3) AMP <=> ADP. ATP + AMP <=> 2 ADP (R00127, EC 2.7.4.3). Catalysed by adenylate kinase: adk (BCB4264_A0152).
(4) ADP <=> ATP. ATP + NDP <=> ADP + Nucleoside triphosphate (R00331, EC 2.7.4.6). Catalysed by nucleoside-diphosphate kinase: BCB4264_A1571.

## Polyamine biosynthesis, arginine => agmatine => putrescine => spermidine (module M00133, complete in this genome)
(1) L-Arginine <=> Agmatine. L-Arginine <=> Agmatine + CO2 (R00566, EC 4.1.1.19). Catalysed by arginine decarboxylase: speA (BCB4264_A4065).
(2) Agmatine <=> Putrescine. Agmatine + H2O <=> Putrescine + Urea (R01157, EC 3.5.3.11). Catalysed by agmatinase: BCB4264_A5491.
(3) New starting compound: S-Adenosyl-L-methionine <=> S-Adenosylmethioninamine. Reaction R00178 (speD1, speD2), as in step 2 of module M00034.
(4) S-Adenosylmethioninamine + Putrescine <=> Spermidine. Reaction R01920 (BCB4264_A5332, speE), as in step 3 of module M00034.

## C1-unit interconversion, prokaryotes (module M00140, complete in this genome)
(1) Tetrahydrofolate <=> 5,10-Methylenetetrahydrofolate. 5,10-Methylenetetrahydrofolate + Glycine + H2O <=> Tetrahydrofolate + L-Serine (R00945, EC 2.1.2.1). Catalysed by glycine hydroxymethyltransferase: glyA (BCB4264_A5438).
(2) 5,10-Methylenetetrahydrofolate <=> 5,10-Methenyltetrahydrofolate. 5,10-Methylenetetrahydrofolate + NADP+ <=> 5,10-Methenyltetrahydrofolate + NADPH (R01220, EC 1.5.1.5). Catalysed by methylenetetrahydrofolate dehydrogenase (NADP+) / methenyltetrahydrofolate cyclohydrolase: folD (BCB4264_A4291).
(3) 5,10-Methenyltetrahydrofolate <=> 10-Formyltetrahydrofolate. 5,10-Methenyltetrahydrofolate + H2O <=> 10-Formyltetrahydrofolate + H+ (R01655, EC 3.5.4.9). Catalysed by methylenetetrahydrofolate dehydrogenase (NADP+) / methenyltetrahydrofolate cyclohydrolase: folD.
(4) 10-Formyltetrahydrofolate <=> Tetrahydrofolate. Tetrahydrofolate + Formate + ATP <=> ADP + Orthophosphate + 10-Formyltetrahydrofolate (R00943, EC 6.3.4.3). Catalysed by formate--tetrahydrofolate ligase: fhs (BCB4264_A2117).

## Histidine degradation, histidine => N-formiminoglutamate => glutamate (module M00045, complete in this genome)
(1) L-Histidine <=> Urocanate. L-Histidine <=> Urocanate + Ammonia (R01168, EC 4.3.1.3). Catalysed by histidine ammonia-lyase: hutH (BCB4264_A3760).
(2) Urocanate <=> 4-Imidazolone-5-propanoate. 4-Imidazolone-5-propanoate <=> Urocanate + H2O (R02914, EC 4.2.1.49). Catalysed by urocanate hydratase: hutU (BCB4264_A3759).
(3) 4-Imidazolone-5-propanoate <=> N-Formimino-L-glutamate. 4-Imidazolone-5-propanoate + H2O <=> N-Formimino-L-glutamate (R02288, EC 3.5.2.7). Catalysed by imidazolonepropionase: hutI (BCB4264_A3758).
(4) N-Formimino-L-glutamate <=> N-Formyl-L-glutamate. Reaction R02286. No gene is listed for this step.
(5) N-Formyl-L-glutamate <=> L-Glutamate. Reaction R00525. No gene is listed for this step.
  Alternative to steps 4-5: N-Formimino-L-glutamate <=> L-Glutamate. N-Formimino-L-glutamate + H2O <=> L-Glutamate + Formamide (R02285, EC 3.5.3.8). Catalysed by formiminoglutamase: hutG (BCB4264_A3757).

## Glycine cleavage system (module M00621, complete in this genome)
(1) Glycine + Lipoylprotein <=> [Protein]-S8-aminomethyldihydrolipoyllysine + CO2 (R03425, EC 1.4.4.2). Catalysed by glycine cleavage system P protein (glycine dehydrogenase) subunit 1: yqhJ (BCB4264_A4338); glycine cleavage system P protein (glycine dehydrogenase) subunit 2: yqhK (BCB4264_A4337).
(2) [Protein]-S8-aminomethyldihydrolipoyllysine + Tetrahydrofolate <=> Dihydrolipoylprotein + 5,10-Methylenetetrahydrofolate + Ammonia (R04125, EC 2.1.2.10). Catalysed by glycine cleavage system T protein (aminomethyltransferase): gcvT (BCB4264_A4339).
(3) Dihydrolipoylprotein <=> Lipoylprotein. Dihydrolipoylprotein + NAD+ <=> Lipoylprotein + NADH + H+ (R03815, EC 1.8.1.4). Catalysed by dihydrolipoyl dehydrogenase: acoL, pdhD, bfmbC.
(4) From the substrate of step 2: Glycine + Tetrahydrofolate <=> Ammonia + 5,10-Methylenetetrahydrofolate. Glycine + Tetrahydrofolate + NAD+ <=> 5,10-Methylenetetrahydrofolate + Ammonia + CO2 + NADH + H+ (R01221, EC 1.4.1.27). Catalysed by glycine cleavage system P protein (glycine dehydrogenase) subunit 1: yqhJ; glycine cleavage system P protein (glycine dehydrogenase) subunit 2: yqhK; dihydrolipoyl dehydrogenase: acoL, pdhD, bfmbC; glycine cleavage system T protein (aminomethyltransferase): gcvT; glycine cleavage system H protein: gcvH (BCB4264_A5135).

## Leucine biosynthesis, 2-oxoisovalerate => 2-oxoisocaproate (module M00432, complete in this genome)
(1) 3-Methyl-2-oxobutanoic acid + Acetyl-CoA <=> alpha-Isopropylmalate. alpha-Isopropylmalate + CoA <=> Acetyl-CoA + 3-Methyl-2-oxobutanoic acid + H2O (R01213, EC 2.3.3.13). Catalysed by 2-isopropylmalate synthase: leuA (BCB4264_A1453).
(2) alpha-Isopropylmalate => (2R,3S)-3-Isopropylmalate. alpha-Isopropylmalate <=> 2-Isopropylmaleate + H2O (R03968, EC 4.2.1.33). Catalysed by 3-isopropylmalate/(R)-2-methylmalate dehydratase large subunit: leuC (BCB4264_A1455); 3-isopropylmalate/(R)-2-methylmalate dehydratase small subunit: leuD (BCB4264_A1456). Then: (2R,3S)-3-Isopropylmalate <=> 2-Isopropylmaleate + H2O (R04001, EC 4.2.1.33). Catalysed by 3-isopropylmalate/(R)-2-methylmalate dehydratase large subunit: leuC; 3-isopropylmalate/(R)-2-methylmalate dehydratase small subunit: leuD.
(3) (2R,3S)-3-Isopropylmalate <=> 4-Methyl-2-oxopentanoate. (2R,3S)-3-Isopropylmalate + NAD+ <=> (2S)-2-Isopropyl-3-oxosuccinate + NADH + H+ (R04426, EC 1.1.1.85). Catalysed by 3-isopropylmalate dehydrogenase: leuB (BCB4264_A1454). Then: 4-Methyl-2-oxopentanoate + CO2 <=> (2S)-2-Isopropyl-3-oxosuccinate (R01652). Non-enzymatic.

## Fatty acid biosynthesis, initiation (module M00082, complete in this genome)
(1) Acetyl-CoA <=> Malonyl-CoA. ATP + Acetyl-CoA + HCO3- <=> ADP + Orthophosphate + Malonyl-CoA (R00742, EC 6.4.1.2). Catalysed by acetyl-CoA carboxylase, biotin carboxylase subunit: BCB4264_A2512, accC (BCB4264_A4294); acetyl-CoA carboxylase carboxyl transferase subunit alpha: accA (BCB4264_A4710); acetyl-CoA carboxylase carboxyl transferase subunit beta: accD (BCB4264_A4711); acetyl-CoA carboxylase biotin carboxyl carrier protein: BCB4264_A2513, accB (BCB4264_A4295).
(2) Malonyl-CoA <=> Malonyl-[acyl-carrier protein]. Malonyl-CoA + Acyl-carrier protein <=> CoA + Malonyl-[acyl-carrier protein] (R01626, EC 2.3.1.39). Catalysed by [acyl-carrier-protein] S-malonyltransferase: fabD (BCB4264_A3951).
(3) From the substrate of step 1: Acetyl-CoA <=> Acetyl-[acyl-carrier protein]. Reaction R01624. No gene is listed for this step.
(4) Acetyl-[acyl-carrier protein] + Malonyl-[acyl-carrier protein] <=> Acetoacetyl-[acp]. Reaction R04355 (fabF), as in step 1 of module M00083.
  Alternative to steps 3-4: Acetyl-CoA + Malonyl-[acyl-carrier protein] <=> Acetoacetyl-[acp]. Acetyl-CoA + Malonyl-[acyl-carrier protein] <=> Acetoacetyl-[acp] + CoA + CO2 (R10707, EC 2.3.1.180). Catalysed by 3-oxoacyl-[acyl-carrier-protein] synthase III: fabH (BCB4264_A1228), BCB4264_A1833.

## dTDP-L-Rha biosynthesis, Glc-1P => dTDP-L-Rha (module M00793, complete in this genome)
(1) D-Glucose 1-phosphate <=> dTDP-glucose. dTTP + D-Glucose 1-phosphate <=> Diphosphate + dTDP-glucose (R02328, EC 2.7.7.24). Catalysed by glucose-1-phosphate thymidylyltransferase: BCB4264_A1267.
(2) dTDP-glucose <=> dTDP-4-oxo-6-deoxy-D-glucose. dTDP-glucose <=> dTDP-4-oxo-6-deoxy-D-glucose + H2O (R06513, EC 4.2.1.46). Catalysed by dTDP-glucose 4,6-dehydratase: rfbB (BCB4264_A1269).
(3) dTDP-4-oxo-6-deoxy-D-glucose <=> dTDP-4-dehydro-beta-L-rhamnose (R06514, EC 5.1.3.13). Catalysed by dTDP-4-dehydrorhamnose 3,5-epimerase: rfbC (BCB4264_A1268).
(4) dTDP-4-dehydro-beta-L-rhamnose <=> dTDP-L-rhamnose. dTDP-L-rhamnose + NADP+ <=> dTDP-4-dehydro-beta-L-rhamnose + NADPH + H+ (R02777, EC 1.1.1.133). Catalysed by dTDP-4-dehydrorhamnose reductase: rfbD (BCB4264_A1270).

## Glycogen biosynthesis, glucose-1P => glycogen/starch (module M00854, complete in this genome)
(1) D-Glucose 1-phosphate <=> UDP-glucose. UTP + D-Glucose 1-phosphate <=> Diphosphate + UDP-glucose (R00289, EC 2.7.7.9). Catalysed by UTP--glucose-1-phosphate uridylyltransferase: gtaB (BCB4264_A5050).
(2) UDP-glucose <=> Amylose. Reaction R00292. No gene is listed for this step.
(3) From the substrate of step 1: D-Glucose 1-phosphate <=> ADP-glucose. ATP + D-Glucose 1-phosphate <=> Diphosphate + ADP-glucose (R00948, EC 2.7.7.27). Catalysed by glucose-1-phosphate adenylyltransferase: glgD (BCB4264_A4997), glgC (BCB4264_A4998).
(4) ADP-glucose <=> Amylose. ADP-glucose + Amylose <=> ADP + Amylose (R02421, EC 2.4.1.21). Catalysed by starch synthase: glgA (BCB4264_A4996).
(5) Amylose <=> Starch (R02110, EC 2.4.1.18). Catalysed by 1,4-alpha-glucan branching enzyme: glgB (BCB4264_A4999).

## Proline metabolism (module M00972, complete in this genome)
(1) L-Ornithine <=> L-Glutamate 5-semialdehyde. L-Ornithine + 2-Oxoglutarate <=> L-Glutamate 5-semialdehyde + L-Glutamate (R00667, EC 2.6.1.13). Catalysed by ornithine--oxo-acid transaminase: rocD (BCB4264_A1204).
(2) L-Glutamate 5-semialdehyde <=> (S)-1-Pyrroline-5-carboxylate. L-Glutamate 5-semialdehyde <=> (S)-1-Pyrroline-5-carboxylate + H2O (R03314). Non-enzymatic.
(3) (S)-1-Pyrroline-5-carboxylate <=> L-Proline. L-Proline + NAD+ <=> (S)-1-Pyrroline-5-carboxylate + NADH + H+ (R01248, EC 1.5.1.2). Catalysed by pyrroline-5-carboxylate reductase: BCB4264_A0223, proC1 (BCB4264_A2995), proC2 (BCB4264_A3132), proC3 (BCB4264_A4246). Alternatively: L-Proline + NADP+ <=> (S)-1-Pyrroline-5-carboxylate + NADPH + H+ (R01251, EC 1.5.1.2). Catalysed by pyrroline-5-carboxylate reductase: BCB4264_A0223, proC1, proC2, proC3.
(4) L-Proline <=> (S)-1-Pyrroline-5-carboxylate. L-Proline + Quinone <=> (S)-1-Pyrroline-5-carboxylate + Hydroquinone (R01253, EC 1.5.5.2). Catalysed by proline dehydrogenase: BCB4264_A5153.

## Thiamine salvage pathway, HMP/HET => TMP (module M00899, complete in this genome)
(1) 5-(2-Hydroxyethyl)-4-methylthiazole <=> 4-Methyl-5-(2-phosphooxyethyl)thiazole. ATP + 5-(2-Hydroxyethyl)-4-methylthiazole <=> ADP + 4-Methyl-5-(2-phosphooxyethyl)thiazole (R04448, EC 2.7.1.50). Catalysed by hydroxyethylthiazole kinase: thiM (BCB4264_A0439).
(2) New starting compound: 4-Amino-5-hydroxymethyl-2-methylpyrimidine <=> 4-Amino-2-methyl-5-(phosphooxymethyl)pyrimidine. ATP + 4-Amino-5-hydroxymethyl-2-methylpyrimidine <=> ADP + 4-Amino-2-methyl-5-(phosphooxymethyl)pyrimidine (R03471, EC 2.7.1.49). Catalysed by hydroxymethylpyrimidine/phosphomethylpyrimidine kinase: thiD1 (BCB4264_A0791).
(3) 4-Amino-2-methyl-5-(phosphooxymethyl)pyrimidine <=> 4-Amino-5-hydroxymethyl-2-methylpyrimidine diphosphate. ATP + 4-Amino-2-methyl-5-(phosphooxymethyl)pyrimidine <=> ADP + 4-Amino-5-hydroxymethyl-2-methylpyrimidine diphosphate (R04509, EC 2.7.4.7). Catalysed by hydroxymethylpyrimidine/phosphomethylpyrimidine kinase: thiD1.
(4) 4-Amino-5-hydroxymethyl-2-methylpyrimidine diphosphate + 4-Methyl-5-(2-phosphooxyethyl)thiazole <=> Thiamin monophosphate. 4-Amino-5-hydroxymethyl-2-methylpyrimidine diphosphate + 4-Methyl-5-(2-phosphooxyethyl)thiazole <=> Diphosphate + Thiamin monophosphate (R03223, EC 2.5.1.3). Catalysed by thiamine-phosphate pyrophosphorylase: thiE (BCB4264_A0440).

## C10-C20 isoprenoid biosynthesis, bacteria (module M00364, complete in this genome)
(1) Dimethylallyl diphosphate + Isopentenyl diphosphate <=> Geranyl diphosphate. Dimethylallyl diphosphate + Isopentenyl diphosphate <=> Diphosphate + Geranyl diphosphate (R01658, EC 2.5.1.1). Catalysed by geranylgeranyl diphosphate synthase, type II: ispA (BCB4264_A4288).
(2) Geranyl diphosphate + Isopentenyl diphosphate <=> trans,trans-Farnesyl diphosphate. Geranyl diphosphate + Isopentenyl diphosphate <=> Diphosphate + trans,trans-Farnesyl diphosphate (R02003, EC 2.5.1.10). Catalysed by geranylgeranyl diphosphate synthase, type II: ispA.
(3) trans,trans-Farnesyl diphosphate + Isopentenyl diphosphate <=> Geranylgeranyl diphosphate. trans,trans-Farnesyl diphosphate + Isopentenyl diphosphate <=> Diphosphate + Geranylgeranyl diphosphate (R02061, EC 2.5.1.29). Catalysed by geranylgeranyl diphosphate synthase, type II: ispA.
